One subsystem of 2420308.3 (emmamglass/Bacterial_Pathogens_GENRE_Database), a genome-scale metabolic model of Streptococcus sp. FDAARGOS_520: 15 reactions and 6 genes.
The model file names no subsystems; reactions are grouped by the subsystem or pathway that their identifiers have in BiGG, VMH, KEGG or MetaCyc, so a group may be only a fragment of its pathway.
The model names genes by KEGG entries, such as mdv:C5Q96_00430. These are probably homologs, not this organism's own genes.

reaction | equation | compartment | EC | gene rule | PMID
Tyrosine Transaminase | 2-Oxoglutarate + L-Tyrosine <=> p-hydroxyphenylpyruvate + L-Glutamate | cytosol | 2.6.1.1, 2.6.1.5, 2.6.1.57 | mdv:C5Q96_00430 | -
rxn04673 | 1-4-Dihydroxy-2-naphthoate + Phytyl diphosphate => Demethylphylloquinone + CO2 + PPi + 2 H+ | cytosol | 2.5.1.- | sag:SAG1744 | -
rxn04674 | S-Adenosyl-L-methionine + Demethylphylloquinone => S-Adenosyl-homocysteine + H+ + Vitamin K1 | cytosol | 2.1.1.163 | sab:SAB0036 | -
R05614 | 2-Octaprenyl-3-methyl-5-hydroxy-6-methoxy-1,4-benzoquinone + S-Adenosyl-L-methionine <=> Ubiquinone-8 + S-Adenosyl-homocysteine + 3 H+ | cytosol | 2.1.1.64 | vbh:CMV30_13695 | -
S-Adenosyl-L-Methionine:3-(All-Trans-Octaprenyl)Benzene-1,2-Diol 2-O-Methyltransferase | 2-Octaprenyl-6-hydroxyphenol + S-Adenosyl-L-methionine <=> 2-Octaprenyl-6-methoxyphenol + S-Adenosyl-homocysteine + H+ | cytosol | 2.1.1.222 | vbh:CMV30_13695 | -
S-Adenosyl-L-Methionine:3-Polyprenylcatechol 1-O-Methyltransferase; | 3-Polyprenylcatechol + S-Adenosyl-L-methionine <=> 2-Polyprenyl-6-methoxyphenol + S-Adenosyl-homocysteine + H+ | cytosol | 2.1.1.-, 2.1.1.222 | vbh:CMV30_13695 | -
R08781 | 2-Polyprenyl-3-methyl-5-hydroxy-6-methoxy-1,4-benzoquinone + S-Adenosyl-L-methionine <=> S-Adenosyl-homocysteine + Q | cytosol | 2.1.1.114, 2.1.1.64 | vbh:CMV30_13695 | -
R08774 | 2-Polyprenyl-6-methoxy-1,4-benzoquinone + S-Adenosyl-L-methionine <=> 2-Polyprenyl-3-methyl-6-methoxy-1,4-benzoquinone + S-Adenosyl-homocysteine + H+ | cytosol | 2.1.1.201 | sab:SAB0036 | -
S-Adenosyl-L-Methione:Demethylmenaquinone Methyltransferase | S-Adenosyl-L-methionine + 2dmmq7 <=> S-Adenosyl-homocysteine + H+ + mql7 | cytosol | 2.1.1.163 | sab:SAB0036 | -
S-adenosyl-L-methione:demethylmenaquinol methyltransferase | Demethylmenaquinol + S-Adenosyl-L-methionine <=> S-Adenosyl-homocysteine + H+ + Menaquinol | cytosol | 2.1.1.163 | sab:SAB0036 | -
Nadh:Menaquinone Oxidoreductase | mql7 + NADH + H+ <=> Menaquinol + NAD | cytosol | 1.6.5.2 | apak:AP3564_02830 | -
Nadh:Phylloquinone Oxidoreductase | Vitamin K1 + AH2 <=> A + Phytonadiol | cytosol | 1.6.5.2 | apak:AP3564_02830 | -
rxn03397_c | 2-Octaprenyl-6-methoxy-1,4-benzoquinone + S-Adenosyl-L-methionine => 2-Octaprenyl-3-methyl-6-methoxy-1,4-benzoquinone + S-Adenosyl-homocysteine + H+ | cytosol | 2.1.1.201 | sab:SAB0036 | -
RXN-2562 | delta-Tocopherol + S-Adenosyl-L-methionine => beta-Tocopherol + S-Adenosyl-homocysteine + H+ | cytosol | 2.1.1.95 | mmt:Metme_4393 | -
S-adenosyl-L-methionine:gamma-tocopherol 5-O-methyltransferase | gamma-Tocopherol + S-Adenosyl-L-methionine => Vitamin E + S-Adenosyl-homocysteine + H+ | cytosol | 2.1.1.95 | mmt:Metme_4393 | -

Genes: apak:AP3564_02830, mdv:C5Q96_00430, sag:SAG1744, vbh:CMV30_13695, sab:SAB0036, mmt:Metme_4393

Subsystem: Ubiquinone and other terpenoid-quinone biosynthesis